One subsystem of CP061335 (sDiegoMart/coralme), a genome-scale metabolic model of an organism or community that the file does not name: 6 reactions and 6 genes.
The model file names no subsystems; reactions are grouped by the subsystem or pathway that their identifiers have in BiGG, VMH, KEGG or MetaCyc, so a group may be only a fragment of its pathway.

1. Precorrin-6A reductase, EC 1.3.1.54, 1.3.1.106
   H+ + Nicotinamide adenine dinucleotide phosphate - reduced + Precorrin 6A -> Nicotinamide adenine dinucleotide phosphate + Precorrin 6B  (cytosol)
   Genes: G_PA14_26460 [ICJ54_24635]

2. Precorrin-6Y C5,15-methyltransferase (decarboxylating), EC 2.1.1.132
   2 S-Adenosyl-L-methionine + Precorrin 6B -> 2 H+ + CO2 + 2 S-Adenosyl-L-homocysteine + Precorrin 8  (cytosol)
   Genes: G_PA14_26480 [ICJ54_24625]

3. Precorrin-3B C17-methyltransferase, EC 2.1.1.131, 3.7.1.12
   S-Adenosyl-L-methionine + Precorrin 3B -> 3 H+ + S-Adenosyl-L-homocysteine + Precorrin 4  (cytosol)
   Genes: G_PA14_26530 [ICJ54_24605]

4. Precorrin-4 C11-methyltransferase, EC 2.1.1.133, 2.1.1.271
   S-Adenosyl-L-methionine + Precorrin 4 -> H+ + S-Adenosyl-L-homocysteine + Precorrin 5  (cytosol)
   Genes: G_PA14_25920 [ICJ54_15900]

5. Precorrin-2 C20-methyltransferase, EC 2.1.1.130, 2.1.1.151
   S-Adenosyl-L-methionine + Dihydrosirohydrochlorin -> H+ + S-Adenosyl-L-homocysteine + Precorrin 3 A  (cytosol)
   Genes: G_PA14_26510 [ICJ54_24610]

6. Cob(I)yrinic acid a,c-diamide adenosyltransferase, EC 2.5.1.17
   ATP + H+ + Cob(I)yrinate a,c diamide -> Inorganic triphosphate + Adenosyl cobyrinate diamide  (cytosol)
   Genes: G_PA14_47790 [ICJ54_08160]

Subsystem: Porphyrin and chlorophyll metabolism